SRR9206489.asm1 (Gibbons-Lab/2021_microbiome_course_data): PHAs Metabolism
Organism: an organism or community that the file does not name
95 reactions and 3 genes.
The model file names no subsystems; reactions are grouped by the subsystem or pathway that their identifiers have in BiGG, VMH, KEGG or MetaCyc, so a group may be only a fragment of its pathway.

1. 3 Hydroxyacyl ACPCoA Transacylase
   (R)-3-Hydroxyoctanoyl-[acyl-carrier protein] + CoA <=> Acyl carrier protein + (R)-Hydroxyoctanoyl-CoA  (cytosol)
   MetaNetX MNXR94875

2. 3 hydroxyacyl Coa dehydratase   3R  3 hydroxyoctanoyl CoA
   (R)-Hydroxyoctanoyl-CoA <=> H2O + Trans-Oct-2-enoyl-CoA  (cytosol)
   Genes: k141_7_59

3. R hydroxy acyl CoA thioesterase  C80
   (R)-Hydroxyoctanoyl-CoA + H2O => 3 hydroxyoctanoic acid + CoA + H+  (cytosol)

4. R 3 Hydroxyacid Acyl CoA Synthetase  C80
   3 hydroxyoctanoic acid + ATP + CoA => (R)-Hydroxyoctanoyl-CoA + AMP + Diphosphate  (cytosol)
   Genes: k141_84_23

5. 3R  3 Hydroxyacyl CoANADP oxidoreductase, EC 1.1.1.36
   3-Oxooctanoyl-CoA + H+ + NADPH <=> (R)-Hydroxyoctanoyl-CoA + NADP+  (cytosol)
   Genes: k141_30_36
   MetaNetX MNXR104024

6. R 3 Hydroxyacid Acyl CoA Synthetase  C40
   ATP + (R)-3-Hydroxybutanoate + CoA => (R)-3-Hydroxybutyryl-CoA + AMP + Diphosphate  (cytosol)
   Genes: k141_84_23

7. 3R  3 Hydroxyacyl CoANADP oxidoreductase, EC 1.1.1.36
   3-Oxodecanoyl-CoA + H+ + NADPH <=> (R)-Hydroxydecanoyl-CoA + NADP+  (cytosol)
   Genes: k141_30_36
   MetaNetX MNXR104020

8. 3 hydroxyacyl Coa dehydratase   3R  3 hydroxydecanoyl CoA
   (R)-Hydroxydecanoyl-CoA <=> Trans-Dec-2-enoyl-CoA + H2O  (cytosol)
   Genes: k141_7_59

9. R hydroxy acyl CoA thioesterase  C100
   (R)-Hydroxydecanoyl-CoA + H2O => 3 hydroxydecanoic acid + CoA + H+  (cytosol)

10. R 3 Hydroxyacid Acyl CoA Synthetase  C100
   3 hydroxydecanoic acid + ATP + CoA => (R)-Hydroxydecanoyl-CoA + AMP + Diphosphate  (cytosol)
   Genes: k141_84_23

11. 3R  3 Hydroxyacyl CoANADP oxidoreductase
   3 oxo 4Z decenoyl CoA + H+ + NADPH <=> 3 Hydroxy 4Z decenoyl CoA + NADP+  (cytosol)
   Genes: k141_30_36

12. 3 hydroxyacyl Coa dehydratase   R  3 hydroxy  4Z  decenyl CoA
   3 Hydroxy 4Z decenoyl CoA <=> 2 trans 4 cis decadienoyl CoA + H2O  (cytosol)
   Genes: k141_7_59

13. R hydroxy phenyl acyl CoA thioesterase  C101
   3 Hydroxy 4Z decenoyl CoA + H2O => 3 Hydroxy 4Z decenic acid + CoA + H+  (cytosol)

14. R 3 Hydroxyacid Acyl CoA Synthetase  C101
   3 Hydroxy 4Z decenic acid + ATP + CoA => 3 Hydroxy 4Z decenoyl CoA + AMP + Diphosphate  (cytosol)
   Genes: k141_84_23

15. R  Hydroxyacyl CoANADP oxidoreductase
   3-Oxododecanoyl-CoA + H+ + NADPH <=> (R)-3-Hydroxydodecanoyl-CoA + NADP+  (cytosol)
   Genes: k141_30_36
   Rhea 45848, 45849; MetaNetX MNXR104021

16. 3 hydroxyacyl Coa dehydratase   3R  3 hydroxydodecanoyl CoA
   (R)-3-Hydroxydodecanoyl-CoA <=> Trans-Dodec-2-enoyl-CoA + H2O  (cytosol)
   Genes: k141_7_59

17. R hydroxy acyl CoA thioesterase  C120
   (R)-3-Hydroxydodecanoyl-CoA + H2O => 3 Hydroxydodecanoic acid + CoA + H+  (cytosol)

18. R 3 Hydroxyacid Acyl CoA Synthetase  C120
   3 Hydroxydodecanoic acid + ATP + CoA => (R)-3-Hydroxydodecanoyl-CoA + AMP + Diphosphate  (cytosol)
   Genes: k141_84_23

19. R  Hydroxyacyl CoANADP oxidoreductase
   3 oxo 5Z dodedecenyl CoA + H+ + NADPH <=> (R)-Hydroxydodecanoyl-5-en-CoA + NADP+  (cytosol)
   Genes: k141_30_36

20. 3 hydroxyacyl Coa dehydratase   3R  3 hydroxy  5Z  dodedecenyl CoA
   (R)-Hydroxydodecanoyl-5-en-CoA <=> Trans cis dodedeca 2 5 dienoyl CoA + H2O  (cytosol)
   Genes: k141_7_59

21. R hydroxy acyl CoA thioesterase  C121
   (R)-Hydroxydodecanoyl-5-en-CoA + H2O => 3 Hydroxydodecanoic 5 en acid + CoA + H+  (cytosol)

22. R 3 Hydroxyacid Acyl CoA Synthetase  C121
   3 Hydroxydodecanoic 5 en acid + ATP + CoA => (R)-Hydroxydodecanoyl-5-en-CoA + AMP + Diphosphate  (cytosol)
   Genes: k141_84_23

23. R  Hydroxyacyl CoANADP oxidoreductase
   3 oxo 6Z dodedecenyl CoA + H+ + NADPH <=> 3 hydroxy 6Z dodedecenyl CoA + NADP+  (cytosol)
   Genes: k141_30_36

24. 3 hydroxyacyl Coa dehydratase   R  3 hydroxy  6Z  dodedecenyl CoA
   3 hydroxy 6Z dodedecenyl CoA <=> Trans cis dodedec 2 6 dienoyl CoA + H2O  (cytosol)
   Genes: k141_7_59

25. R hydroxy acyl CoA thioesterase  C121d6
   3 hydroxy 6Z dodedecenyl CoA + H2O => 3 Hydroxydodecanoic 6 en acid + CoA + H+  (cytosol)

26. R 3 Hydroxyacid Acyl CoA Synthetase  C121d6
   3 Hydroxydodecanoic 6 en acid + ATP + CoA => 3 hydroxy 6Z dodedecenyl CoA + AMP + Diphosphate  (cytosol)
   Genes: k141_84_23

27. 3R  3 Hydroxyacyl CoANADP oxidoreductase, EC 1.1.1.36
   3-Oxotetradecanoyl-CoA + H+ + NADPH <=> (R)-3-hydroxytetradecanoyl-coa + NADP+  (cytosol)
   Genes: k141_30_36
   MetaNetX MNXR104022

28. 3 hydroxyacyl Coa dehydratase   3R  3 hydroxytetradecanoyl CoA
   (R)-3-hydroxytetradecanoyl-coa <=> H2O + Trans-Tetradec-2-enoyl-CoA  (cytosol)
   Genes: k141_7_59

29. R hydroxy acyl CoA thioesterase  C140
   (R)-3-hydroxytetradecanoyl-coa + H2O => 3 Hydroxytetradecanoic acid + CoA + H+  (cytosol)

30. R 3 Hydroxyacid Acyl CoA Synthetase  C140
   3 Hydroxytetradecanoic acid + ATP + CoA => (R)-3-hydroxytetradecanoyl-coa + AMP + Diphosphate  (cytosol)
   Genes: k141_84_23

31. R  Hydroxyacyl CoANADP oxidoreductase
   3 oxo 5Z tetradecenyl CoA + H+ + NADPH <=> 3 hydroxy 5Z tetradecenyl CoA + NADP+  (cytosol)
   Genes: k141_30_36

32. 3 hydroxyacyl Coa dehydratase   3R  3 hydroxy  5Z  tetradecenyl CoA
   3 hydroxy 5Z tetradecenyl CoA <=> H2O + Trans cis tetradeca 2 5 dienoyl CoA  (cytosol)
   Genes: k141_7_59

33. R hydroxy acyl CoA thioesterase  C141
   3 hydroxy 5Z tetradecenyl CoA + H2O => 3 hydroxy 5Z tetradecenic acid + CoA + H+  (cytosol)

34. R 3 Hydroxyacid Acyl CoA Synthetase  C141
   3 hydroxy 5Z tetradecenic acid + ATP + CoA => 3 hydroxy 5Z tetradecenyl CoA + AMP + Diphosphate  (cytosol)
   Genes: k141_84_23

35. R  Hydroxyacyl CoANADP oxidoreductase
   3 oxo 7Z tetradecenyl CoA + H+ + NADPH <=> (R)-3-hydroxy-cis-myristol-7-eoyl-CoA + NADP+  (cytosol)
   Genes: k141_30_36

36. 3 hydroxyacyl Coa dehydratase   3R  3 hydroxy  7Z  tetradecenyl CoA
   (R)-3-hydroxy-cis-myristol-7-eoyl-CoA <=> H2O + Trans cis tetradeca 2 7 dienoyl CoA  (cytosol)
   Genes: k141_7_59

37. R hydroxy acyl CoA thioesterase  C141
   (R)-3-hydroxy-cis-myristol-7-eoyl-CoA + H2O => 3 hydroxy cis myristol 7 en + CoA + H+  (cytosol)

38. R 3 Hydroxyacid Acyl CoA Synthetase  C141
   3 hydroxy cis myristol 7 en + ATP + CoA => (R)-3-hydroxy-cis-myristol-7-eoyl-CoA + AMP + Diphosphate  (cytosol)
   Genes: k141_84_23

39. R  Hydroxyacyl CoANADP oxidoreductase
   3 oxo 5Z 8Z tetradec dienyl CoA + H+ + NADPH <=> 3 hydroxy 5Z 8Z tetradecedienyl CoA + NADP+  (cytosol)
   Genes: k141_30_36

40. 3 hydroxyacyl Coa dehydratase   3R  3 hydroxy 5Z 8Z  tetradecedienyl CoA
   3 hydroxy 5Z 8Z tetradecedienyl CoA <=> H2O + Trans cis cis tetradec 2 5 8 trienoyl CoA  (cytosol)
   Genes: k141_7_59

41. R hydroxy acyl CoA thioesterase  C142
   3 hydroxy 5Z 8Z tetradecedienyl CoA + H2O => 3 hydroxy 5Z 8Z tetradecedienic acid + CoA + H+  (cytosol)

42. R 3 Hydroxyacid Acyl CoA Synthetase  C142
   3 hydroxy 5Z 8Z tetradecedienic acid + ATP + CoA => 3 hydroxy 5Z 8Z tetradecedienyl CoA + AMP + Diphosphate  (cytosol)
   Genes: k141_84_23

43. 3R  3 Hydroxyacyl CoANADP oxidoreductase, EC 1.1.1.36
   3-Oxohexanoyl-CoA + H+ + NADPH <=> (R)-Hydroxyhexanoyl-CoA + NADP+  (cytosol)
   Genes: k141_30_36
   MetaNetX MNXR104023

44. 3 hydroxyacyl Coa dehydratase   3R  3 hydroxyhexanoyl CoA
   (R)-Hydroxyhexanoyl-CoA <=> H2O + Trans-Hex-2-enoyl-CoA  (cytosol)
   Genes: k141_7_59

45. R hydroxy acyl CoA thioesterase  C60
   (R)-Hydroxyhexanoyl-CoA + H2O => 3 hydroxyhexanoic acid + CoA + H+  (cytosol)

46. R 3 Hydroxyacid Acyl CoA Synthetase  C60
   3 hydroxyhexanoic acid + ATP + CoA => (R)-Hydroxyhexanoyl-CoA + AMP + Diphosphate  (cytosol)
   Genes: k141_84_23

47. 3R  3 Hydroxyacyl CoANADP oxidoreductase
   3 oxoheptanoyl CoA + H+ + NADPH <=> 3 Hydroxyheptanoyl CoA + NADP+  (cytosol)
   Genes: k141_30_36

48. 3 hydroxyacyl Coa dehydratase   3R  3 hydroxyheptanoyl CoA
   3 Hydroxyheptanoyl CoA <=> H2O + Hep 2 enoyl CoA  (cytosol)
   Genes: k141_7_59

49. R hydroxy acyl CoA thioesterase  C70
   3 Hydroxyheptanoyl CoA + H2O => 3 hydroxyheptanoic acid + CoA + H+  (cytosol)

50. R 3 Hydroxyacid Acyl CoA Synthetase  C70
   3 hydroxyheptanoic acid + ATP + CoA => 3 Hydroxyheptanoyl CoA + AMP + Diphosphate  (cytosol)
   Genes: k141_84_23

51. 3R  3 Hydroxyacyl CoANADP oxidoreductase
   3 Oxononanoyl CoA + H+ + NADPH <=> 3 Hydroxynonanoyl CoA + NADP+  (cytosol)
   Genes: k141_30_36

52. 3 hydroxyacyl Coa dehydratase   3R  3 hydroxynonanoyl CoA
   3 Hydroxynonanoyl CoA <=> H2O + Nona 2 enoyl CoA  (cytosol)
   Genes: k141_7_59

53. R hydroxy acyl CoA thioesterase  C90
   3 Hydroxynonanoyl CoA + H2O => 3 hydroxynonanoic acid + CoA + H+  (cytosol)

54. R 3 Hydroxyacid Acyl CoA Synthetase  C90
   3 hydroxynonanoic acid + ATP + CoA => 3 Hydroxynonanoyl CoA + AMP + Diphosphate  (cytosol)
   Genes: k141_84_23

55. R  Hydroxyacyl CoANADP oxidoreductase
   3 Oxophenyldecanoyl CoA + H+ + NADPH <=> 3 Hydroxyphenyldecanoyl CoA + NADP+  (cytosol)
   Genes: k141_30_36

56. 3 hydroxyacyl Coa dehydratase   3R  3 hydroxyphenyldecanoyl CoA
   3 Hydroxyphenyldecanoyl CoA <=> H2O + Phenyl deca 2 enoyl CoA  (cytosol)
   Genes: k141_7_59

57. R hydroxy phenyl acyl CoA thioesterase  Phenyl C100
   3 Hydroxyphenyldecanoyl CoA + H2O => 3 Hydroxy 10 phenyldecanoic acid + CoA + H+  (cytosol)

58. R 3 Hydroxyacid Acyl CoA Synthetase  Phenyl C100
   3 Hydroxy 10 phenyldecanoic acid + ATP + CoA => 3 Hydroxyphenyldecanoyl CoA + AMP + Diphosphate  (cytosol)
   Genes: k141_84_23

59. R  Hydroxyacyl CoANADP oxidoreductase
   3 Oxophenylbutanoyl CoA + H+ + NADPH <=> 3 Hydroxyphenylbutanoyl CoA + NADP+  (cytosol)
   Genes: k141_30_36

60. 3 hydroxyacyl Coa dehydratase   3R  3 hydroxyphenylbutanoyl CoA
   3 Hydroxyphenylbutanoyl CoA <=> H2O + 4 Phenyl but 2 enoyl CoA  (cytosol)
   Genes: k141_7_59

61. R hydroxy phenyl acyl CoA thioesterase  Phenyl C40
   3 Hydroxyphenylbutanoyl CoA + H2O => 3 Hydroxyphenylbutanoic acid + CoA + H+  (cytosol)

62. R 3 Hydroxyacid Acyl CoA Synthetase  Phenyl C40
   3 Hydroxyphenylbutanoic acid + ATP + CoA => 3 Hydroxyphenylbutanoyl CoA + AMP + Diphosphate  (cytosol)
   Genes: k141_84_23

63. R  Hydroxyacyl CoANADP oxidoreductase
   3 Oxophenylpentanoyl CoA + H+ + NADPH <=> 3 Hydroxyphenylpentanoyl CoA + NADP+  (cytosol)
   Genes: k141_30_36

64. 3 hydroxyacyl Coa dehydratase   3R  3 hydroxyphenylpentanoyl CoA
   3 Hydroxyphenylpentanoyl CoA <=> H2O + Phenyl pent 2 enoyl CoA  (cytosol)
   Genes: k141_7_59

65. R hydroxy phenyl acyl CoA thioesterase  Phenyl C50
   3 Hydroxyphenylpentanoyl CoA + H2O => 3 Hydroxy 5 phenylpentanoic acic + CoA + H+  (cytosol)

66. R 3 Hydroxyacid Acyl CoA Synthetase  Phenyl C50
   3 Hydroxy 5 phenylpentanoic acic + ATP + CoA => 3 Hydroxyphenylpentanoyl CoA + AMP + Diphosphate  (cytosol)
   Genes: k141_84_23

67. R  Hydroxyacyl CoANADP oxidoreductase
   3 Oxophenylhexanoyl CoA + H+ + NADPH <=> 3 Hydroxyphenylhexanoyl CoA + NADP+  (cytosol)
   Genes: k141_30_36

68. 3 hydroxyacyl Coa dehydratase   3R  3 hydroxyphenylhexanoyl CoA
   3 Hydroxyphenylhexanoyl CoA <=> H2O + Phenyl hexa 2 enoyl CoA  (cytosol)
   Genes: k141_7_59

69. R hydroxy phenyl acyl CoA thioesterase  Phenyl C60
   3 Hydroxyphenylhexanoyl CoA + H2O => 3 Hydroxy 6 phenylhexanoic acid + CoA + H+  (cytosol)

70. R 3 Hydroxyacid Acyl CoA Synthetase  Phenyl C60
   3 Hydroxy 6 phenylhexanoic acid + ATP + CoA => 3 Hydroxyphenylhexanoyl CoA + AMP + Diphosphate  (cytosol)
   Genes: k141_84_23

71. R  Hydroxyacyl CoANADP oxidoreductase
   3 Oxophenylheptanoyl CoA + H+ + NADPH <=> 3 Hydroxyphenylheptanoyl CoA + NADP+  (cytosol)
   Genes: k141_30_36

72. 3 hydroxyacyl Coa dehydratase   3R  3 hydroxyphenylheptanoyl CoA
   3 Hydroxyphenylheptanoyl CoA <=> H2O + Phenyl hepta 2 enoyl CoA  (cytosol)
   Genes: k141_7_59

73. R hydroxy phenyl acyl CoA thioesterase  Phenyl C70
   3 Hydroxyphenylheptanoyl CoA + H2O => 3 Hydroxy 7 phenylheptanoic acid + CoA + H+  (cytosol)

74. R 3 Hydroxyacid Acyl CoA Synthetase  Phenyl C70
   3 Hydroxy 7 phenylheptanoic acid + ATP + CoA => 3 Hydroxyphenylheptanoyl CoA + AMP + Diphosphate  (cytosol)
   Genes: k141_84_23

75. R  Hydroxyacyl CoANADP oxidoreductase
   3 Oxophenyloctanoyl CoA + H+ + NADPH <=> 3 Hydroxyphenyloctanoyl CoA + NADP+  (cytosol)
   Genes: k141_30_36

76. 3 hydroxyacyl Coa dehydratase   3R  3 hydroxyphenyloctanoyl CoA
   3 Hydroxyphenyloctanoyl CoA <=> H2O + Phenyl octa 2 enoyl CoA  (cytosol)
   Genes: k141_7_59

77. R hydroxy phenyl acyl CoA thioesterase  Phenyl C80
   3 Hydroxyphenyloctanoyl CoA + H2O => 3 Hydroxy 8 phenyloctanoic acid + CoA + H+  (cytosol)

78. R 3 Hydroxyacid Acyl CoA Synthetase  Phenyl C80
   3 Hydroxy 8 phenyloctanoic acid + ATP + CoA => 3 Hydroxyphenyloctanoyl CoA + AMP + Diphosphate  (cytosol)
   Genes: k141_84_23

79. R  Hydroxyacyl CoANADP oxidoreductase
   3 Oxophenylnonanoyl CoA + H+ + NADPH <=> 3 Hydroxyphenylnonanoyl CoA + NADP+  (cytosol)
   Genes: k141_30_36

80. 3 hydroxyacyl Coa dehydratase   3R  3 hydroxyphenylnonanoyl CoA
   3 Hydroxyphenylnonanoyl CoA <=> H2O + Phenyl nona 2 enoyl CoA  (cytosol)
   Genes: k141_7_59

81. R hydroxy phenyl acyl CoA thioesterase  Phenyl C90
   3 Hydroxyphenylnonanoyl CoA + H2O => 3 Hydroxy 9 phenylnonanoic acid + CoA + H+  (cytosol)

82. R 3 Hydroxyacid Acyl CoA Synthetase  Phenyl C90
   3 Hydroxy 9 phenylnonanoic acid + ATP + CoA => 3 Hydroxyphenylnonanoyl CoA + AMP + Diphosphate  (cytosol)
   Genes: k141_84_23

83. R  Hydroxyacyl CoANADP oxidoreductase
   3 Oxo 6 acetylthiohexanoyl CoA + H+ + NADPH <=> 3 Hydroxy 6 acetylthiohexanoyl CoA + NADP+  (cytosol)
   Genes: k141_30_36

84. 3 hydroxyacyl Coa dehydratase   3R  3 hydroxy 6 acetylthiohexanoyl CoA
   3 Hydroxy 6 acetylthiohexanoyl CoA <=> 6 acetylthiohex 2 enoyl CoA + H2O  (cytosol)
   Genes: k141_7_59

85. R hydroxy acetylthio acyl CoA thioesterase  Acetylthio C60
   3 Hydroxy 6 acetylthiohexanoyl CoA + H2O => 3 Hydroxy 6acetylthiohexanoic acid + CoA + H+  (cytosol)

86. R 3 Hydroxyacid Acyl CoA Synthetase  Acetylthio C60
   3 Hydroxy 6acetylthiohexanoic acid + ATP + CoA => 3 Hydroxy 6 acetylthiohexanoyl CoA + AMP + Diphosphate  (cytosol)
   Genes: k141_84_23

87. R 3 Hydroxyacid Acyl CoA Synthetase  C160
   3 Hydroxyhexadecanoic acid + ATP + CoA => 3 Hydroxyhexadecanoyl CoA + AMP + Diphosphate  (cytosol)
   Genes: k141_84_23

88. 3 hydroxyacyl Coa dehydratase   3R  3 hydroxyhexadecanoyl CoA
   3 Hydroxyhexadecanoyl CoA <=> H2O + Trans-Hexadec-2-enoyl-CoA  (cytosol)
   Genes: k141_7_59

89. R hydroxy acyl CoA thioesterase  C160
   3 Hydroxyhexadecanoyl CoA + H2O => 3 Hydroxyhexadecanoic acid + CoA + H+  (cytosol)

90. R 3 Hydroxyacid Acyl CoA Synthetase  C50
   3 Hydroxypentanoic acid + ATP + CoA => 3 Hydroxpypentoyl CoA + AMP + Diphosphate  (cytosol)
   Genes: k141_84_23

91. 3 hydroxyacyl Coa dehydratase   3R  3 hydroxypentanoyl CoA
   3 Hydroxpypentoyl CoA <=> H2O + Pent-2-enoyl-CoA  (cytosol)
   Genes: k141_7_59

92. R hydroxy acyl CoA thioesterase  C50
   3 Hydroxpypentoyl CoA + H2O => 3 Hydroxypentanoic acid + CoA + H+  (cytosol)

93. R 3 Hydroxyacid Acyl CoA Synthetase  Acetylthio C40
   3 Hydroxy 4 acetylthiobutanoic acid + ATP + CoA => 3 Hydroxy 4 acetylthiobutanyl CoA + AMP + Diphosphate  (cytosol)
   Genes: k141_84_23

94. 3 hydroxyacyl Coa dehydratase   3R  3 hydroxy 4 acetylthiobutanoyl CoA
   3 Hydroxy 4 acetylthiobutanyl CoA <=> 4 acetylthiobut 2 enoyl CoA + H2O  (cytosol)
   Genes: k141_7_59

95. R hydroxy acetylthio acyl CoA thioesterase  Acetylthio C40
   3 Hydroxy 4 acetylthiobutanyl CoA + H2O => 3 Hydroxy 4 acetylthiobutanoic acid + CoA + H+  (cytosol)